Glycine, serine and threonine metabolism in Desulfotomaculum acetoxidans (strain ATCC 49208 / DSM 771 / VKM B-1644)
Subsystem of Path2Models BMID000000140667, a genome-scale metabolic model of Desulfotomaculum acetoxidans (strain ATCC 49208 / DSM 771 / VKM B-1644). It holds 26 reactions and 37 genes.
The model assigns no subsystems; reactions are grouped by the KEGG pathway of their KEGG reaction, so a group may be only a fragment of its pathway. Arrows are two-way because the pipeline did not curate directions.

reaction | equation | compartment | EC | gene rule | PMID
MNXR861_i: ATP:L-aspartate 4-phosphotransferase | ATP + L-aspartate(1-) <-> 4-phosphonato-L-aspartic acid(2-) + ADP | intracellular | 2.7.2.4 | Dtox_2117 or Dtox_3165 or MetaCyc_GHUF_2180_MONOMER or MetaCyc_GHUF_3240_MONOMER | -
MNXR832_i: L-Aspartate-4-semialdehyde:NADP+ oxidoreductase (phosphorylating) | H(+) + 4-phosphonato-L-aspartic acid(2-) + NADPH <-> L-aspartate 4-semialdehyde + NADP(+) + phosphate | intracellular | 1.2.1.11 | Dtox_3166 or MetaCyc_GHUF_3241_MONOMER | -
MNXR3044_i: L-Homoserine:NAD+ oxidoreductase | H(+) + NADH(2-) + L-aspartate 4-semialdehyde <-> L-homoserine zwitterion + NAD(+) | intracellular | 1.1.1.3 | Dtox_2114 | -
MNXR3047_i: ATP:L-homoserine O-phosphotransferase | H(+) + O-phosphonato-L-homoserine(2-) + ADP <-> ATP + L-homoserine zwitterion | intracellular | 2.7.1.39 | Dtox_2115 or MetaCyc_GHUF_2178_MONOMER | -
MNXR3045_i: L-homoserine:NADP+ oxidoreductase | H(+) + L-aspartate 4-semialdehyde + NADPH <-> L-homoserine zwitterion + NADP(+) | intracellular | 1.1.1.3 | Dtox_2114 or MetaCyc_GHUF_2177_MONOMER | -
MNXR947_i: p-Cumic alcohol:NADP+ oxidoreductase | H2O + betaine aldehyde + NADP(+) <-> 2 H(+) + betaine + NADPH | intracellular | 1.2.1.8 | Dtox_4269 | -
MNXR946_i: p-cumic alcohol:NAD+ oxidoreductase | H2O + betaine aldehyde + NAD(+) <-> 2 H(+) + NADH(2-) + betaine | intracellular | 1.2.1.3, 1.2.1.8 | Dtox_4269 | -
MNXR949_i: Trimethylaminoacetate:L-homosysteine S-methyltransferase | homocysteine zwitterion + betaine <-> N,N-dimethylglycine zwitterion + L-methionine zwitterion | intracellular | 2.1.1.5 | Dtox_2941 | -
MNXR4184_i: 3-Phospho-D-glycerate:NAD+ 2-oxidoreductase | H(+) + NADH(2-) + 3-phospho-hydroxypyruvate <-> 3-phospho-D-glycerate + NAD(+) | intracellular | 1.1.1.95 | Dtox_4340 or MetaCyc_GHUF_4441_MONOMER | -
MNXR4195_i: 2-Phospho-D-glycerate 2,3-phosphomutase | 3-phospho-D-glycerate <-> 2-phospho-D-glycerate | intracellular | 5.4.2.1, 5.4.2.4 | Dtox_1375 or Dtox_3431 or Dtox_3934 or MetaCyc_GHUF_3506_MONOMER or MetaCyc_GHUF_4030_MONOMER or MetaCyc_GHUF_1405_MONOMER | -
MNXR5057_i: L-threonine:NAD+ oxidoreductase | 2 H(+) + NADH(2-) + L-2-amino-3-oxobutanoate <-> L-threonine zwitterion + NAD(+) | intracellular | 1.1.1.103 | MetaCyc_GHUF_2807_MONOMER | -
MNXR5064_i: O-phospho-L-homoserine phosphate-lyase (adding water;L-threonine-forming) | O-phosphonato-L-homoserine(2-) + H2O <-> L-threonine zwitterion + phosphate | intracellular | 4.2.3.1, 4.2.99.2 | Dtox_0958 or MetaCyc_GHUF_978_MONOMER | -
MNXR5058_i: L-threonine ammonia-lyase (2-oxobutanoate-forming) | NH4(+) + 2-oxobutanoate <-> L-threonine zwitterion | intracellular | 4.3.1.19 | MetaCyc_GHUF_3439_MONOMER | -
MNXR4486_i: O-phospho-L-serine phosphohydrolase | H2O + O-phospho-L-serine <-> L-serine + phosphate | intracellular | 3.1.3.2, 3.1.3.26, 3.1.3.3, 3.1.3.8 | Dtox_0827 | -
MNXR2619_i: 5,10-Methylenetetrahydrofolate:glycine hydroxymethyltransferase | (6R)-5,10-methylenetetrahydrofolate + H2O + glycine <-> L-serine + (6S)-5,6,7,8-tetrahydrofolate | intracellular | 2.1.2.1 | Dtox_4177 or MetaCyc_GHUF_4272_MONOMER | -
MNXR58187_i: CDP-diacylglycerol:L-serine 3-phosphatidyltransferase | H(+) + CMP + 3-sn-phosphatidyl-L-serine <-> a CDP-diacylglycerol + L-serine | intracellular | 2.7.8.8 | Dtox_2947 or MetaCyc_GHUF_3018_MONOMER | -
MNXR5139_i: L-serine hydro-lyase [adding 1-C-(indol-3-yl)glycerol 3-phosphate; L-tryptophan and glyceraldehyde-3-phosphate-forming] | H2O + D-glyceraldehyde 3-phosphate + L-tryptophan zwitterion <-> L-serine + (1S,2R)-1-C-(indol-3-yl)glycerol 3-phosphate(2-) | intracellular | 4.2.1.20 | Dtox_0911 or Dtox_1757 or Dtox_2085 or MetaCyc_GHUF_1804_MONOMER or MetaCyc_GHUF_2148_MONOMER or MetaCyc_GHUF_931_MONOMER | -
MNXR5465_i: L-Serine:glyoxylate aminotransferase | L-serine + glyoxylate <-> glycine + 3-hydroxypyruvate | intracellular | 2.6.1.45 | Dtox_4177 | -
MNXR4772_i: sarcosine:oxygen oxidoreductase (demethylating) | H2O + sarcosine + dioxygen <-> hydrogen peroxide + glycine + formaldehyde | intracellular | 1.5.3.1 | - | -
MNXR1363_i: L-serine hydro-lyase (adding homocysteine; L-cystathionine-forming) | H2O + L-cystathionine dizwitterion <-> homocysteine zwitterion + L-serine | intracellular | 4.2.1.22 | MetaCyc_GHUF_841_MONOMER or MetaCyc_GHUF_2745_MONOMER or MetaCyc_GHUF_3439_MONOMER | -
MNXR4812_i: L-serine ammonia-lyase | NH4(+) + pyruvate <-> L-serine | intracellular | 4.2.1.13, 4.3.1.15, 4.3.1.17, 4.3.1.19 | MetaCyc_GHUF_3439_MONOMER | -
MNXR55550_i: S-aminomethyldihydrolipoylprotein:(6S)-tetrahydrofolate aminomethyltransferase (ammonia-forming) | NH4(+) + dihydrolipoylprotein + (6R)-5,10-methylenetetrahydrofolate <-> (6S)-5,6,7,8-tetrahydrofolate + S(8)-aminomethyldihydrolipoylprotein | intracellular | 2.1.2.10 | Dtox_4177 | -
MNXR1358_i: L-cystathionine cysteine-lyase (deaminating; 2-oxobutanoate-forming) | H2O + L-cystathionine dizwitterion <-> NH4(+) + 2-oxobutanoate + L-cysteine zwitterion | intracellular | 4.4.1.1 | MetaCyc_GHUF_3439_MONOMER | -
MNXR314_i: aminoacetone:oxygen oxidoreductase(deaminating) | NH4(+) + hydrogen peroxide + methylglyoxal <-> ammonioacetone + H2O + dioxygen | intracellular | 1.4.3.21, 1.4.3.4 | - | -
MNXR32268_i: 3-Phosphoserine:2-oxoglutarate aminotransferase | 2-oxoglutarate + O-phospho-L-serine <-> 3-phospho-hydroxypyruvate + L-glutamate | intracellular | 2.6.1.52 | - | -
MNXR7024_i: Creatine amidinohydrolase | H2O + creatine zwitterion <-> urea + sarcosine | intracellular | 3.5.3.3 | - | -